Path2Models BMID000000141569: Synthesis and degradation of ketone bodies
Organism: Fervidobacterium pennivorans (strain DSM 9078 / Ven5)
1 reaction and 1 gene.
The model assigns no subsystems; reactions are grouped by the KEGG pathway of their KEGG reaction, so a group may be only a fragment of its pathway. Arrows are two-way because the pipeline did not curate directions.

1. Acetyl-CoA:acetyl-CoA C-acetyltransferase (MNXR341_i), EC 2.3.1.16, 2.3.1.9
   CoA + acetoacetyl-CoA(4-) <=> 2 acetyl-CoA(4-)  (intracellular)
   Genes: Ferpe_0219